Organism: Saccharomyces cerevisiae
Category: Metabolite Pathway / Metabolic

Summary:
The biosynthesis of cardiolipin (CL) begins in the endoplasmic reticulum. Glycerone phosphate interacts with an NADPH resulting in the release of NADP and glycerol 3-phosphate. Glycerol 3-phosphate reacts with glycerol-3-phosphate O-acyltransferase resulting in the release of 1-acyl-sn-glycerol 3-phosphate (lysophosphatidic acid or LysoPA). The resulting compound reacts with an acyl-CoA via lysophosphatidate acyltransferase, resulting in the release of a phosphatidic acid (PA or 1,2-diacyl-sn-glycerol 3-phosphate). Phosphatidic acid is transported to the mitochondrial outer membrane. Once in, it gets transported into the mitochondrial inner membrane. The phosphatidic acid reacts with cytidine triphosphate through a phosphatidate cytidyltransferase resulting in the release of a CDP-diacylglycerol (CDP-DG). The resulting compound reacts with a glycerol 3-phosphate through a CDP-diacylglycerol-glycerol-3-phosphate 3-phosphatidyltransferase resulting in the release of cytidine monophosphate and phosphatidylglycerophosphate (PGP). PGP reacts with phosphatidylglycerophosphatase GEP4 resulting in the release of phosphatidylglycerol (PG). PG reacts with a CDP-DG through a cardiolipin synthase resulting in the release of CL and cytidine monophosphate. Cardiolipin remodelling begins with the removal of an acyl chain to form 1-monolysocardiolipin (1-MLCL) via the lipase Cld1p. This is followed by the enzyme Taz1p transferring an acyl chain from a phospholipid (e.g. phosphatidylcholine) to reform cardiolipin.

Steps:
1. Hydrogen Ion + Glycerone phosphate + NADPH => NADP + Glycerol 3-phosphate
2. (2E)-Hexadecenoyl-CoA + Glycerol 3-phosphate => Coenzyme A + 1-palmitoylglycerol 3-phosphate; catalyst: Glycerol-3-phosphate O-acyltransferase (GPT2, SCT1)
3. Palmityl-CoA + 1-palmitoylglycerol 3-phosphate => Coenzyme A + PA(10:0/15:1(9Z)); catalyst: oleoyl-CoA: lysophosphatidate acyltransferase (LOA1, ALE1, TGL4, SLC1, TGL5)
4. Transport: PA(10:0/15:1(9Z)) [Endoplasmic Reticulum] => PA(10:0/15:1(9Z)) [Mitochondrial Outer Membrane]; transporter: ERMES COMPLEX (MMM1, MDM12, MDM10, MDM34)
5. Transport: PA(10:0/15:1(9Z)) [Mitochondrial Outer Membrane] => PA(10:0/15:1(9Z)) [Inner Membrane]; transporter: Ups1/Mdm35p heterodimer (UPS1, MDM35)
6. Cytidine triphosphate + PA(10:0/15:1(9Z)) + Hydrogen Ion => Pyrophosphate + CDP-DG(10:0/15:1(9Z)); catalyst: Phosphatidate cytidylyltransferase (CDS1, TAM41); EC 2.7.7.41
7. Glycerol 3-phosphate + CDP-DG(10:0/15:1(9Z)) => Cytidine monophosphate + PGP(16:0/16:0) + Hydrogen Ion; catalyst: CDP-diacylglycerol--glycerol-3-phosphate 3-phosphatidyltransferase (PGS1); EC 2.7.8.5
8. Water + PGP(16:0/16:0) => PG(16:0/16:0) + Phosphate; catalyst: Phosphatidylglycerophosphatase GEP4, mitochondrial (GEP4); EC 3.1.3.27
9. PG(16:0/16:0) + CDP-DG(16:0/16:0) => Cytidine monophosphate + Hydrogen Ion + CL(10:0/15:1(9Z)/22:1(11Z)/23:1(11Z)); catalyst: Cardiolipin synthase (CMP-forming) (CRD1); EC 2.7.8.41
10. CL(10:0/15:1(9Z)/22:1(11Z)/23:1(11Z)) => CL(10:0/15:1(9Z)/22:1(11Z)/23:1(11Z)) (the change is not specified)
11. CL(10:0/15:1(9Z)/22:1(11Z)/23:1(11Z)) => 1-MLCL(0:0/16:0/16:0/16:0); catalyst: lipase Cldp1 (CENPK1137D_3078)
12. 1-MLCL(0:0/16:0/16:0/16:0) => 2-MLCL(16:0/16:0/16:0/0:0)
13. 2-MLCL(16:0/16:0/16:0/0:0) => 2-MLCL(16:0/16:0/16:0/0:0) (the change is not specified)
14. 2-MLCL(16:0/16:0/16:0/0:0) => CL(10:0/15:1(9Z)/22:1(11Z)/23:1(11Z)); catalyst: transacylase Taz1p (CENPK1137D_1833)

Proteins:
Glycerol-3-phosphate O-acyltransferase 2 (GPT2, P36148); Glycerol-3-phosphate O-acyltransferase 1 (SCT1, P32784); acyl-CoA:lyso-phospholipid acyltransferase (ALE1, Q08548); Probable 1-acyl-sn-glycerol-3-phosphate acyltransferase (SLC1, P33333); Lipase 4 (TGL4, P36165); Lysophosphatidic acid:oleoyl-CoA acyltransferase 1 (LOA1, Q06508); Lipase 5 (TGL5, Q12043); CDP-diacylglycerol--glycerol-3-phosphate 3-phosphatidyltransferase (PGS1, P25578); Phosphatidate cytidylyltransferase, mitochondrial (TAM41, P53230); Phosphatidylglycerophosphatase GEP4, mitochondrial (GEP4, P38812); Protein UPS1, mitochondrial (UPS1, Q05776); Mitochondrial distribution and morphology protein 34 (MDM34, P53083); Phosphatidate cytidylyltransferase (CDS1, P38221); Mitochondrial distribution and morphology protein 35 (MDM35, O60200); Maintenance of mitochondrial morphology protein 1 (MMM1, P41800); Mitochondrial distribution and morphology protein 10 (MDM10, P18409); Mitochondrial distribution and morphology protein 12 (MDM12, Q92328); Cardiolipin synthase (CMP-forming) (CRD1, Q07560); lipase Cldp1 (CENPK1137D_3078, N1P9W4); transacylase Taz1p (CENPK1137D_1833, N1NWI7)

Metabolites:
(2E)-Hexadecenoyl-CoA; 1-MLCL(0:0/16:0/16:0/16:0); 1-palmitoylglycerol 3-phosphate; 2-MLCL(16:0/16:0/16:0/0:0); CDP-DG(10:0/15:1(9Z)); CDP-DG(16:0/16:0); CL(10:0/15:1(9Z)/22:1(11Z)/23:1(11Z)); Coenzyme A; Cytidine monophosphate; Cytidine triphosphate; Glycerol 3-phosphate; Glycerone phosphate; Hydrogen Ion; NADP; NADPH; PA(10:0/15:1(9Z)); PG(16:0/16:0); PGP(16:0/16:0); Palmityl-CoA; Phosphate; Pyrophosphate; Water

References:
PMID 8196651, PMID 7961476, PMID 15210723, PMID 7476212, PMID 8789261, PMID 9169874, PMID 11544256, PMID 8196765, PMID 24374639, PMID 7608137, PMID 1332308, PMID 8972579, PMID 8203164

Pathway: Cardiolipin Biosynthesis CL(10:0/15:1(9Z)/22:1(11Z)/23:1(11Z)) (SMP0004349, PW005147)